Pool reactions in Homo sapiens
Subsystem of blankName (saracardoso/Metabolic_Models), a genome-scale metabolic model of Homo sapiens. It holds 25 reactions and 19 genes.

- 1-acylglycerol-VLDL pool + H2O → glycerol + fatty acid-VLDL pool in the cytosol. MAR00010 (EC 3.1.1.23), encoded by MGLL or ABHD12 or ABHD6. Closed in the default model.
- 0.5 fatty acid-chylomicron pool + 0.5 fatty acid-VLDL pool → fatty acid-uptake pool in the extracellular. MAR00011, no gene assigned. Closed in the default model.
- fatty acid-uptake pool → 0.0001 (10Z)-heptadecenoic acid + 0.0001 (11Z,14Z)-eicosadienoic acid + 0.0001 (11Z,14Z,17Z)-eicosatrienoic acid + 0.0001 (13Z)-eicosenoic acid + 0.0001 (13Z)-octadecenoic acid + 0.0001 (13Z,16Z)-docosadienoic acid + 0.0001 (4Z,7Z,10Z,13Z,16Z)-DPA + 0.0001 (6Z,9Z)-octadecadienoic acid + 0.0001 (6Z,9Z,12Z,15Z,18Z)-TPA + 0.0001 (6Z,9Z,12Z,15Z,18Z,21Z)-THA + 0.0001 (7Z)-octadecenoic acid + 0.0001 (7Z)-tetradecenoic acid + 0.0001 (9E)-tetradecenoic acid + 0.0001 (9Z,12Z,15Z,18Z)-TTA + 0.0001 (9Z,12Z,15Z,18Z,21Z)-TPA + 0.0001 10,13,16,19-docosatetraenoic acid + 0.0001 10,13,16-docosatriynoic acid + 0.0001 12,15,18,21-tetracosatetraenoic acid + 0.0001 13,16,19-docosatrienoic acid + 0.0001 7-palmitoleic acid + 0.0001 8,11-eicosadienoic acid + 0.0001 9-eicosenoic acid + 0.0001 9-heptadecylenic acid + 0.0001 adrenic acid + 0.0082 arachidonate + 0.0001 behenic acid + 0.0001 cerotic acid + 0.0001 cis-cetoleic acid + 0.0001 cis-erucic acid + 0.0001 cis-gondoic acid + 0.0001 cis-vaccenic acid + 0.0041 DHA + 0.002 dihomo-gamma-linolenate + 0.0001 DPA + 0.0001 eicosanoate + 0.0001 elaidate + 0.001 EPA + 0.0001 gamma-linolenate + 0.0001 henicosanoic acid + 0.0001 lauric acid + 0.0001 lignocerate + 0.1535 linoleate + 0.0092 linolenate + 0.0001 margaric acid + 0.0001 mead acid + 0.0338 myristic acid + 0.0001 nervonic acid + 0.0001 nonadecylic acid + 0.3837 oleate + 0.0001 omega-3-arachidonic acid + 0.3015 palmitate + 0.0522 palmitolate + 0.0001 pentadecylic acid + 0.0001 physeteric acid + 0.046 stearate + 0.0001 stearidonic acid + 0.0001 tricosanoic acid + 0.0001 tridecylic acid + 0.0001 ximenic acid in the extracellular. MAR00012, no gene assigned. Closed in the default model.
- HDL → 20 cholesterol + 160 cholesterol-ester pool + HDL remnant in the extracellular. MAR00013 (EC 3.1.1.34), encoded by LPL. Closed in the default model.
- LDL → 680 cholesterol + 1515 cholesterol-ester pool + LDL remnant in the extracellular. MAR00014 (EC 3.1.1.34), encoded by LPL. Closed in the default model.
- 2 bile-PC pool + PC-LD pool + PE-LD pool → phospholipids extracellular pool in the extracellular. MAR00477, no gene assigned. Closed in the default model.
- 4(R)-hydroxy-dodec-(6Z)-enoate + CoA → (2E)-dodecenoyl-CoA + H+ + O2 in the mitochondria. MAR01185, no gene assigned.
- 4(S)-hydroxy-dodec-(6Z)-enoate + CoA → (2E)-dodecenoyl-CoA + H+ + O2 in the mitochondria. MAR01227, no gene assigned.
- HDL remnant → 2 apoA1 + 30 H+ + 90 PC-LD pool + 25 PE-LD pool + 30 PS-LD pool + 75 SM pool in the lysosome. MAR05233, no gene assigned. Closed in the default model.
- 2 apoA1 + 20 cholesterol + 160 cholesterol-ester pool + 30 H+ + 90 PC-LD pool + 25 PE-LD pool + 30 PS-LD pool + 75 SM pool → HDL in the endoplasmic reticulum. MAR05234, no gene assigned. Closed in the default model.
- LDL remnant → 25 2-lysolecithin pool + apoB100 + 110 CDP-diacylglycerol-LD-PI pool + 220 H+ + 425 PC-LD pool + 30 PE-LD pool + 160 SM pool in the lysosome. MAR05238, no gene assigned.
- 25 2-lysolecithin pool + apoB100 + 110 CDP-diacylglycerol-LD-PI pool + 680 cholesterol + 1515 cholesterol-ester pool + 220 H+ + 425 PC-LD pool + 30 PE-LD pool + 160 SM pool → LDL in the endoplasmic reticulum. MAR05239, no gene assigned. Closed in the default model.
- VLDL remnant → 165 2-lysolecithin pool + apoB100 + 7 apoE + 500 cholesterol + 1645 cholesterol-ester pool + H+ + 2165 PC-LD pool + 185 PE-LD pool + PI pool + 755 SM pool in the lysosome. MAR05243, no gene assigned. Closed in the default model.
- cholesterol-ester pool ⇌ 0.0004 cholesterol-ester-10,13,16,19-docosa + 0.0004 cholesterol-ester-10,13,16-docosa + 0.0004 cholesterol-ester-10-hepta + 0.0004 cholesterol-ester-11,14,17-eico + 0.0004 cholesterol-ester-11,14-eicosa + 0.0004 cholesterol-ester-11-docose + 0.0004 cholesterol-ester-11-eico + 0.0004 cholesterol-ester-12,15,18,21-tetracosa + 0.0004 cholesterol-ester-13,16,19-doco + 0.0004 cholesterol-ester-13,16-docosa + 0.0004 cholesterol-ester-13-docose + 0.0004 cholesterol-ester-13-eicose + 0.0004 cholesterol-ester-13-octade + 0.0004 cholesterol-ester-15-tetra + 0.0278 cholesterol-ester-4,7,10,13,16,19-doco + 0.0038 cholesterol-ester-4,7,10,13,16-docosa + 0.0116 cholesterol-ester-5,8,11,14,17-eico + 0.0004 cholesterol-ester-5,8,11-eico + 0.0004 cholesterol-ester-5-tetra + 0.0004 cholesterol-ester-6,9,12,15,18,21-tetra + 0.0004 cholesterol-ester-6,9,12,15,18-tetraco + 0.0025 cholesterol-ester-6,9,12,15-octa + 0.0004 cholesterol-ester-6,9-octa + 0.0059 cholesterol-ester-7,10,13,16,19-docosa + 0.0014 cholesterol-ester-7,10,13,16-docosa + 0.0004 cholesterol-ester-7-hexa + 0.0004 cholesterol-ester-7-octade + 0.0004 cholesterol-ester-7-tetrade + 0.0115 cholesterol-ester-8,11,14,17-eico + 0.0004 cholesterol-ester-8,11-eico + 0.0004 cholesterol-ester-9,12,15,18,21-tetra + 0.0004 cholesterol-ester-9,12,15,18-tetraco + 0.0004 cholesterol-ester-9-eicose + 0.0004 cholesterol-ester-9-heptade + 0.0004 cholesterol-ester-9-octa + 0.0004 cholesterol-ester-9-tetrade + 0.1083 cholesterol-ester-arach + 0.025 cholesterol-ester-cis-vac + 0.0215 cholesterol-ester-dihomo-gamma + 0.0004 cholesterol-ester-docosa + 0.0004 cholesterol-ester-eico + 0.0029 cholesterol-ester-gamma-lin + 0.0004 cholesterol-ester-heneico + 0.0004 cholesterol-ester-hepta + 0.0004 cholesterol-ester-hexacosa + 0.0004 cholesterol-ester-hexecose + 0.0004 cholesterol-ester-laur + 0.1915 cholesterol-ester-lin + 0.0084 cholesterol-ester-linolen + 0.0133 cholesterol-ester-myrist + 0.0004 cholesterol-ester-nanode + 0.1545 cholesterol-ester-ol + 0.222 cholesterol-ester-palm + 0.0219 cholesterol-ester-palmn + 0.0004 cholesterol-ester-penta + 0.1498 cholesterol-ester-stea + 0.0004 cholesterol-ester-tetraco + 0.0004 cholesterol-ester-trico + 0.0004 cholesterol-ester-tridec in the lysosome. cholesterol-ester pool formation and breakdown, no gene assigned.
- 165 2-lysolecithin pool + apoB100 + 7 apoE + 500 cholesterol + 1645 cholesterol-ester pool + H+ + 2165 PC-LD pool + 185 PE-LD pool + PI pool + 755 SM pool + 10385 TAG-VLDL pool → VLDL in the endoplasmic reticulum. MAR05244, no gene assigned. Closed in the default model.
- chylomicron remnant → 2-lysolecithin pool + apoB48 + apoE + 2 cholesterol + 3 cholesterol-ester pool + 2 H+ + PC-LD pool + PE-LD pool + PI pool + PS-LD pool + SM pool + 90 TAG-chylomicron pool in the lysosome. MAR05247, no gene assigned. Closed in the default model.
- TAG-extraction → 0.5 TAG-chylomicron pool + 0.5 TAG-VLDL pool in the extracellular. MAR09022, no gene assigned.
- 1-acylglycerol-3P pool → 0.0004 1-acylglycerol-3P-10,13,16,19-doco + 0.0004 1-acylglycerol-3P-10,13,16-docosa + 0.0004 1-acylglycerol-3P-10-heptade + 0.0004 1-acylglycerol-3P-11,14,17-eico + 0.0004 1-acylglycerol-3P-11,14-eicosa + 0.0004 1-acylglycerol-3P-11-docose + 0.0004 1-acylglycerol-3P-11-eico + 0.0004 1-acylglycerol-3P-12,15,18,21-tetra + 0.0004 1-acylglycerol-3P-13,16,19-doco + 0.0004 1-acylglycerol-3P-13,16-docosa + 0.0004 1-acylglycerol-3P-13-docose + 0.0004 1-acylglycerol-3P-13-eicose + 0.0004 1-acylglycerol-3P-13-octade + 0.0004 1-acylglycerol-3P-15-tetra + 0.0278 1-acylglycerol-3P-4,7,10,13,16,19-doco + 0.0038 1-acylglycerol-3P-4,7,10,13,16-docosa + 0.0116 1-acylglycerol-3P-5,8,11,14,17-eico + 0.0004 1-acylglycerol-3P-5,8,11-eico + 0.0004 1-acylglycerol-3P-5-tetrade + 0.0004 1-acylglycerol-3P-6,9,12,15,18,21-tetra + 0.0004 1-acylglycerol-3P-6,9,12,15,18-tetraco + 0.0025 1-acylglycerol-3P-6,9,12,15-octa + 0.0004 1-acylglycerol-3P-6,9-octa + 0.0059 1-acylglycerol-3P-7,10,13,16,19-docosa + 0.0014 1-acylglycerol-3P-7,10,13,16-docosa + 0.0004 1-acylglycerol-3P-7-hexade + 0.0004 1-acylglycerol-3P-7-octade + 0.0004 1-acylglycerol-3P-7-tetrade + 0.0115 1-acylglycerol-3P-8,11,14,17-eico + 0.0004 1-acylglycerol-3P-8,11-eico + 0.0004 1-acylglycerol-3P-9,12,15,18,21-tetra + 0.0004 1-acylglycerol-3P-9,12,15,18-tetraco + 0.0004 1-acylglycerol-3P-9-eicose + 0.0004 1-acylglycerol-3P-9-heptade + 0.0004 1-acylglycerol-3P-9-octade + 0.0004 1-acylglycerol-3P-9-tetrade + 0.1083 1-acylglycerol-3P-arach + 0.025 1-acylglycerol-3P-cis-vac + 0.0215 1-acylglycerol-3P-dihomo-gamma + 0.0004 1-acylglycerol-3P-docosa + 0.0004 1-acylglycerol-3P-eico + 0.0029 1-acylglycerol-3P-gamma-lin + 0.0004 1-acylglycerol-3P-heneico + 0.0004 1-acylglycerol-3P-heptade + 0.0004 1-acylglycerol-3P-hexacosa + 0.0004 1-acylglycerol-3P-hexecose + 0.0004 1-acylglycerol-3P-laur + 0.1915 1-acylglycerol-3P-lin + 0.0084 1-acylglycerol-3P-linolen + 0.0133 1-acylglycerol-3P-myrist + 0.0004 1-acylglycerol-3P-nanode + 0.1545 1-acylglycerol-3P-ol + 0.222 1-acylglycerol-3P-palm + 0.0219 1-acylglycerol-3P-palmn + 0.0004 1-acylglycerol-3P-pentade + 0.1498 1-acylglycerol-3P-stea + 0.0004 1-acylglycerol-3P-tetraco + 0.0004 1-acylglycerol-3P-trico + 0.0004 1-acylglycerol-3P-tridec in the cytosol. 1-acylglycerol-3-phosphate pool formation and breakdown, no gene assigned. Closed in the default model.
- 0.0001 1-acylglycerol-3P-10,13,16,19-doco + 0.0001 1-acylglycerol-3P-10,13,16-docosa + 0.0001 1-acylglycerol-3P-10-heptade + 0.0001 1-acylglycerol-3P-11,14,17-eico + 0.0001 1-acylglycerol-3P-11,14-eicosa + 0.0001 1-acylglycerol-3P-11-docose + 0.0001 1-acylglycerol-3P-11-eico + 0.0001 1-acylglycerol-3P-12,15,18,21-tetra + 0.0001 1-acylglycerol-3P-13,16,19-doco + 0.0001 1-acylglycerol-3P-13,16-docosa + 0.0001 1-acylglycerol-3P-13-docose + 0.0001 1-acylglycerol-3P-13-eicose + 0.0001 1-acylglycerol-3P-13-octade + 0.0001 1-acylglycerol-3P-15-tetra + 0.0081 1-acylglycerol-3P-4,7,10,13,16,19-doco + 0.0016 1-acylglycerol-3P-4,7,10,13,16-docosa + 0.0003 1-acylglycerol-3P-5,8,11,14,17-eico + 0.0001 1-acylglycerol-3P-5,8,11-eico + 0.0001 1-acylglycerol-3P-5-tetrade + 0.0001 1-acylglycerol-3P-6,9,12,15,18,21-tetra + 0.0001 1-acylglycerol-3P-6,9,12,15,18-tetraco + 0.0025 1-acylglycerol-3P-6,9,12,15-octa + 0.0001 1-acylglycerol-3P-6,9-octa + 0.0018 1-acylglycerol-3P-7,10,13,16,19-docosa + 0.0032 1-acylglycerol-3P-7,10,13,16-docosa + 0.0229 1-acylglycerol-3P-7-hexade + 0.0001 1-acylglycerol-3P-7-octade + 0.0001 1-acylglycerol-3P-7-tetrade + 0.0001 1-acylglycerol-3P-8,11,14,17-eico + 0.0001 1-acylglycerol-3P-8,11-eico + 0.0001 1-acylglycerol-3P-9,12,15,18,21-tetra + 0.0001 1-acylglycerol-3P-9,12,15,18-tetraco + 0.0001 1-acylglycerol-3P-9-eicose + 0.0001 1-acylglycerol-3P-9-heptade + 0.0001 1-acylglycerol-3P-9-octade + 0.0001 1-acylglycerol-3P-9-tetrade + 0.0521 1-acylglycerol-3P-arach + 0.0217 1-acylglycerol-3P-cis-vac + 0.0023 1-acylglycerol-3P-dihomo-gamma + 0.0001 1-acylglycerol-3P-docosa + 0.0001 1-acylglycerol-3P-eico + 0.003 1-acylglycerol-3P-gamma-lin + 0.0001 1-acylglycerol-3P-heneico + 0.0001 1-acylglycerol-3P-heptade + 0.0001 1-acylglycerol-3P-hexacosa + 0.0001 1-acylglycerol-3P-hexecose + 0.0001 1-acylglycerol-3P-laur + 0.281 1-acylglycerol-3P-lin + 0.0119 1-acylglycerol-3P-linolen + 0.0024 1-acylglycerol-3P-myrist + 0.0001 1-acylglycerol-3P-nanode + 0.4226 1-acylglycerol-3P-ol + 0.12 1-acylglycerol-3P-palm + 0.0001 1-acylglycerol-3P-palmn + 0.0001 1-acylglycerol-3P-pentade + 0.0384 1-acylglycerol-3P-stea + 0.0001 1-acylglycerol-3P-tetraco + 0.0001 1-acylglycerol-3P-trico + 0.0001 1-acylglycerol-3P-tridec → 1-acylglycerol-3P-bile-PC pool in the cytosol. MAR00561, no gene assigned. PMID 3111757. Closed in the default model.
- acyl-CoA pool → 0.0004 (10Z)-heptadecenoyl-CoA + 0.0004 (11Z)-docosenoyl-CoA + 0.0004 (11Z)-eicosenoyl-CoA + 0.0004 (11Z,14Z)-eicosadienoyl-CoA + 0.0004 (11Z,14Z,17Z)-eicosatrienoyl-CoA + 0.0004 (13Z)-docosenoyl-CoA + 0.0004 (13Z)-eicosenoyl-CoA + 0.0004 (13Z)-octadecenoyl-CoA + 0.0004 (13Z,16Z)-docosadienoyl-CoA + 0.0004 (15Z)-tetracosenoyl-CoA + 0.0038 (4Z,7Z,10Z,13Z,16Z)-docosapentaenoyl-CoA + 0.0278 (4Z,7Z,10Z,13Z,16Z,19Z)-docosahexaenoyl-CoA + 0.0004 (5Z,8Z,11Z)-eicosatrienoyl-CoA + 0.0116 (5Z,8Z,11Z,14Z,17Z)-eicosapentaenoyl-CoA + 0.0004 (6Z,9Z)-octadecadienoyl-CoA + 0.0025 (6Z,9Z,12Z,15Z)-octadecatetraenoyl-CoA + 0.0004 (6Z,9Z,12Z,15Z,18Z)-tetracosapentaenoyl-CoA + 0.0004 (6Z,9Z,12Z,15Z,18Z,21Z)-tetracosahexaenoyl-CoA + 0.0004 (7Z)-octadecenoyl-CoA + 0.0004 (7Z)-tetradecenoyl-CoA + 0.0014 (7Z,10Z,13Z,16Z)-docosatetraenoyl-CoA + 0.0059 (7Z,10Z,13Z,16Z,19Z)-docosapentaenoyl-CoA + 0.0004 (8Z,11Z)-eicosadienoyl-CoA + 0.0115 (8Z,11Z,14Z,17Z)-eicosatetraenoyl-CoA + 0.0004 (9E)-octadecenoyl-CoA + 0.0004 (9E)-tetradecenoyl-CoA + 0.0004 (9Z,12Z,15Z,18Z)-tetracosatetraenoyl-CoA + 0.0004 (9Z,12Z,15Z,18Z,21Z)-tetracosapentaenoyl-CoA + 0.0004 10,13,16,19-docosatetraenoyl-CoA + 0.0004 10,13,16-docosatrienoyl-CoA + 0.0004 12,15,18,21-tetracosatetraenoyl-CoA + 0.0004 13,16,19-docosatrienoyl-CoA + 0.0004 5-tetradecenoyl-CoA + 0.0004 7-hexadecenoyl-CoA + 0.0004 9-eicosenoyl-CoA + 0.0004 9-heptadecenoyl-CoA + 0.1083 arachidonyl-CoA + 0.025 cis-vaccenoyl-CoA + 0.0215 dihomo-gamma-linolenoyl-CoA + 0.0004 docosanoyl-CoA + 0.0004 eicosanoyl-CoA + 0.0029 gamma-linolenoyl-CoA + 0.0004 heneicosanoyl-CoA + 0.0004 heptadecanoyl-CoA + 0.0004 hexacosanoyl-CoA + 0.0004 hexacosenoyl-CoA + 0.0004 lauroyl-CoA + 0.0084 linolenoyl-CoA + 0.1915 linoleoyl-CoA + 0.0133 myristoyl-CoA + 0.0004 nonadecanoyl-CoA + 0.1545 oleoyl-CoA + 0.0219 palmitoleoyl-CoA + 0.222 palmitoyl-CoA + 0.0004 pentadecanoyl-CoA + 0.1498 stearoyl-CoA + 0.0004 tetracosanoyl-CoA + 0.0004 tricosanoyl-CoA + 0.0004 tridecanoyl-CoA in the cytosol. acyl-CoA pool formation and breakdown, no gene assigned. Closed in the default model.
- 0.0001 (10Z)-heptadecenoyl-CoA + 0.0001 (11Z)-docosenoyl-CoA + 0.0001 (11Z)-eicosenoyl-CoA + 0.0001 (11Z,14Z)-eicosadienoyl-CoA + 0.0001 (11Z,14Z,17Z)-eicosatrienoyl-CoA + 0.0001 (13Z)-docosenoyl-CoA + 0.0001 (13Z)-eicosenoyl-CoA + 0.0001 (13Z)-octadecenoyl-CoA + 0.0001 (13Z,16Z)-docosadienoyl-CoA + 0.0001 (15Z)-tetracosenoyl-CoA + 0.0016 (4Z,7Z,10Z,13Z,16Z)-docosapentaenoyl-CoA + 0.0081 (4Z,7Z,10Z,13Z,16Z,19Z)-docosahexaenoyl-CoA + 0.0001 (5Z,8Z,11Z)-eicosatrienoyl-CoA + 0.0003 (5Z,8Z,11Z,14Z,17Z)-eicosapentaenoyl-CoA + 0.0001 (6Z,9Z)-octadecadienoyl-CoA + 0.0025 (6Z,9Z,12Z,15Z)-octadecatetraenoyl-CoA + 0.0001 (6Z,9Z,12Z,15Z,18Z)-tetracosapentaenoyl-CoA + 0.0001 (6Z,9Z,12Z,15Z,18Z,21Z)-tetracosahexaenoyl-CoA + 0.0001 (7Z)-octadecenoyl-CoA + 0.0001 (7Z)-tetradecenoyl-CoA + 0.0032 (7Z,10Z,13Z,16Z)-docosatetraenoyl-CoA + 0.0018 (7Z,10Z,13Z,16Z,19Z)-docosapentaenoyl-CoA + 0.0001 (8Z,11Z)-eicosadienoyl-CoA + 0.0001 (8Z,11Z,14Z,17Z)-eicosatetraenoyl-CoA + 0.0001 (9E)-octadecenoyl-CoA + 0.0001 (9E)-tetradecenoyl-CoA + 0.0001 (9Z,12Z,15Z,18Z)-tetracosatetraenoyl-CoA + 0.0001 (9Z,12Z,15Z,18Z,21Z)-tetracosapentaenoyl-CoA + 0.0001 10,13,16,19-docosatetraenoyl-CoA + 0.0001 10,13,16-docosatrienoyl-CoA + 0.0001 12,15,18,21-tetracosatetraenoyl-CoA + 0.0001 13,16,19-docosatrienoyl-CoA + 0.0001 5-tetradecenoyl-CoA + 0.0229 7-hexadecenoyl-CoA + 0.0001 9-eicosenoyl-CoA + 0.0001 9-heptadecenoyl-CoA + 0.0521 arachidonyl-CoA + 0.0217 cis-vaccenoyl-CoA + 0.0023 dihomo-gamma-linolenoyl-CoA + 0.0001 docosanoyl-CoA + 0.0001 eicosanoyl-CoA + 0.003 gamma-linolenoyl-CoA + 0.0001 heneicosanoyl-CoA + 0.0001 heptadecanoyl-CoA + 0.0001 hexacosanoyl-CoA + 0.0001 hexacosenoyl-CoA + 0.0001 lauroyl-CoA + 0.0119 linolenoyl-CoA + 0.281 linoleoyl-CoA + 0.0024 myristoyl-CoA + 0.0001 nonadecanoyl-CoA + 0.4226 oleoyl-CoA + 0.0001 palmitoleoyl-CoA + 0.12 palmitoyl-CoA + 0.0001 pentadecanoyl-CoA + 0.0384 stearoyl-CoA + 0.0001 tetracosanoyl-CoA + 0.0001 tricosanoyl-CoA + 0.0001 tridecanoyl-CoA → acyl-CoA-bile-PC pool in the cytosol. MAR00553, no gene assigned. PMID 3111757. Closed in the default model.
- cholesterol-ester pool ⇌ 0.0004 cholesterol-ester-10,13,16,19-docosa + 0.0004 cholesterol-ester-10,13,16-docosa + 0.0004 cholesterol-ester-10-hepta + 0.0004 cholesterol-ester-11,14,17-eico + 0.0004 cholesterol-ester-11,14-eicosa + 0.0004 cholesterol-ester-11-docose + 0.0004 cholesterol-ester-11-eico + 0.0004 cholesterol-ester-12,15,18,21-tetracosa + 0.0004 cholesterol-ester-13,16,19-doco + 0.0004 cholesterol-ester-13,16-docosa + 0.0004 cholesterol-ester-13-docose + 0.0004 cholesterol-ester-13-eicose + 0.0004 cholesterol-ester-13-octade + 0.0004 cholesterol-ester-15-tetra + 0.0278 cholesterol-ester-4,7,10,13,16,19-doco + 0.0038 cholesterol-ester-4,7,10,13,16-docosa + 0.0116 cholesterol-ester-5,8,11,14,17-eico + 0.0004 cholesterol-ester-5,8,11-eico + 0.0004 cholesterol-ester-5-tetra + 0.0004 cholesterol-ester-6,9,12,15,18,21-tetra + 0.0004 cholesterol-ester-6,9,12,15,18-tetraco + 0.0025 cholesterol-ester-6,9,12,15-octa + 0.0004 cholesterol-ester-6,9-octa + 0.0059 cholesterol-ester-7,10,13,16,19-docosa + 0.0014 cholesterol-ester-7,10,13,16-docosa + 0.0004 cholesterol-ester-7-hexa + 0.0004 cholesterol-ester-7-octade + 0.0004 cholesterol-ester-7-tetrade + 0.0115 cholesterol-ester-8,11,14,17-eico + 0.0004 cholesterol-ester-8,11-eico + 0.0004 cholesterol-ester-9,12,15,18,21-tetra + 0.0004 cholesterol-ester-9,12,15,18-tetraco + 0.0004 cholesterol-ester-9-eicose + 0.0004 cholesterol-ester-9-heptade + 0.0004 cholesterol-ester-9-octa + 0.0004 cholesterol-ester-9-tetrade + 0.1083 cholesterol-ester-arach + 0.025 cholesterol-ester-cis-vac + 0.0215 cholesterol-ester-dihomo-gamma + 0.0004 cholesterol-ester-docosa + 0.0004 cholesterol-ester-eico + 0.0029 cholesterol-ester-gamma-lin + 0.0004 cholesterol-ester-heneico + 0.0004 cholesterol-ester-hepta + 0.0004 cholesterol-ester-hexacosa + 0.0004 cholesterol-ester-hexecose + 0.0004 cholesterol-ester-laur + 0.1915 cholesterol-ester-lin + 0.0084 cholesterol-ester-linolen + 0.0133 cholesterol-ester-myrist + 0.0004 cholesterol-ester-nanode + 0.1545 cholesterol-ester-ol + 0.222 cholesterol-ester-palm + 0.0219 cholesterol-ester-palmn + 0.0004 cholesterol-ester-penta + 0.1498 cholesterol-ester-stea + 0.0004 cholesterol-ester-tetraco + 0.0004 cholesterol-ester-trico + 0.0004 cholesterol-ester-tridec in the endoplasmic reticulum. cholesterol-ester pool formation and breakdown, no gene assigned.
- 0.19 1,2-diacylglycerol-LD-TAG pool + 0.0014 1-acyl-PE pool + 0.0024 1-radyl-2-acyl-sn-glycero-3-phosphocholine + 0.0006 2-lysolecithin pool + 0.005 cholesterol + 0.34 cholesterol-ester pool + 0.0008 O-1-alk-1-enyl-2-acyl-sn-glycero-3-phosphoethanolamine + 0.0092 PC-LD pool + 0.0034 PE-LD pool + 0.0016 PI pool + 0.0002 PS-LD pool + 0.0004 SM pool + 0.44 TAG-LD pool + 0.005 fatty acid pool → lipid droplet in the cytosol. MAR00031, encoded by PLIN3 or FITM1 or PLIN2 or PLIN1 or PLIN4 or BSCL2 or CIDEA or FITM2. Closed in the default model.
- lipid droplet → 0.19 1,2-diacylglycerol-LD-TAG pool + 0.0014 1-acyl-PE pool + 0.0024 1-radyl-2-acyl-sn-glycero-3-phosphocholine + 0.0006 2-lysolecithin pool + 0.005 cholesterol + 0.34 cholesterol-ester pool + 0.0008 O-1-alk-1-enyl-2-acyl-sn-glycero-3-phosphoethanolamine + 0.0092 PC-LD pool + 0.0034 PE-LD pool + 0.0016 PI pool + 0.0002 PS-LD pool + 0.0004 SM pool + 0.44 TAG-LD pool + 0.005 fatty acid pool in the cytosol. MAR00032, encoded by PRKACA or PRKACB or PRKACG or FABP4 or PPP1CA or PPP1CC or PPP1CB. Closed in the default model.
- fatty acid pool ⇌ 0.0004 (10Z)-heptadecenoic acid + 0.0004 (11Z,14Z)-eicosadienoic acid + 0.0004 (11Z,14Z,17Z)-eicosatrienoic acid + 0.0004 (13Z)-eicosenoic acid + 0.0004 (13Z)-octadecenoic acid + 0.0004 (13Z,16Z)-docosadienoic acid + 0.0038 (4Z,7Z,10Z,13Z,16Z)-DPA + 0.0004 (6Z,9Z)-octadecadienoic acid + 0.0004 (6Z,9Z,12Z,15Z,18Z)-TPA + 0.0004 (6Z,9Z,12Z,15Z,18Z,21Z)-THA + 0.0004 (7Z)-octadecenoic acid + 0.0004 (7Z)-tetradecenoic acid + 0.0004 (9E)-tetradecenoic acid + 0.0004 (9Z,12Z,15Z,18Z)-TTA + 0.0004 (9Z,12Z,15Z,18Z,21Z)-TPA + 0.0004 10,13,16,19-docosatetraenoic acid + 0.0004 10,13,16-docosatriynoic acid + 0.0004 12,15,18,21-tetracosatetraenoic acid + 0.0004 13,16,19-docosatrienoic acid + 0.0004 7-palmitoleic acid + 0.0004 8,11-eicosadienoic acid + 0.0004 9-eicosenoic acid + 0.0004 9-heptadecylenic acid + 0.0014 adrenic acid + 0.1083 arachidonate + 0.0004 behenic acid + 0.0004 cerotic acid + 0.0004 cis-cetoleic acid + 0.0004 cis-erucic acid + 0.0004 cis-gondoic acid + 0.025 cis-vaccenic acid + 0.0278 DHA + 0.0215 dihomo-gamma-linolenate + 0.0059 DPA + 0.0004 eicosanoate + 0.0004 elaidate + 0.0116 EPA + 0.0029 gamma-linolenate + 0.0004 henicosanoic acid + 0.0004 lauric acid + 0.0004 lignocerate + 0.1915 linoleate + 0.0084 linolenate + 0.0004 margaric acid + 0.0004 mead acid + 0.0133 myristic acid + 0.0004 nervonic acid + 0.0004 nonadecylic acid + 0.1545 oleate + 0.0115 omega-3-arachidonic acid + 0.222 palmitate + 0.0219 palmitolate + 0.0004 pentadecylic acid + 0.0004 physeteric acid + 0.1498 stearate + 0.0025 stearidonic acid + 0.0004 tricosanoic acid + 0.0004 tridecylic acid + 0.0004 ximenic acid in the cytosol. Fatty acid pool formation and breakdown, no gene assigned.

Genes: MGLL, ABHD12, ABHD6, LPL, PLIN3, FITM1, PLIN2, PLIN1, PLIN4, BSCL2, CIDEA, FITM2, PRKACA, PRKACB, PRKACG, FABP4, PPP1CA, PPP1CC, PPP1CB